One subsystem of Model Exported from COBRA Toolbox (emilpaulitz/PCM), a genome-scale metabolic model of Arabidopsis thaliana: 8 reactions and 21 genes.

- 2-Phosphoglycerate <=> H2O, water + Phosphoenolpyruvate in the chloroplast. 2-phospho-D-glycerate hydro-lyase (phosphoenolpyruvate-forming) (EC 4.2.1.11), encoded by LOC25486813 or lcl_NC_053043.1_prot_XP_013463993.1_2615. Rhea 10164, 10165; KEGG R00658; MetaNetX MNXR97932.
- H2O, water + NADP+ + Glyceraldehyde 3-phosphate => NADPH + 2 H+, proton + 3-Phosphoglycerate in the chloroplast. D-glyceraldehyde 3-phosphate:NADP+ oxidoreductase (EC 1.2.1.9, 1.2.1.90), no gene assigned. Rhea 14669, 14670; KEGG R01058; MetaNetX MNXR147145. Imported from aragem model, gpr from Uniprot
- Adenosine 5-triphosphate + H+, proton + D-Fructose 6-phosphate => Adenosine 5-diphosphate + Fructose 1,6-bisphosphate in the chloroplast. ATP:D-fructose-6-phosphate 1-phosphotransferase (EC 2.7.1.11), encoded by LOC11410489 or LOC11423706 or lcl_NC_053049.1_prot_XP_003628914.1_2867. Rhea 16109, 16110; KEGG R00756; MetaNetX MNXR145952.
- Adenosine 5-triphosphate + 3-Phosphoglycerate <=> Adenosine 5-diphosphate + 3-Phospho-D-glyceroyl phosphate in the chloroplast. ATP:3-phospho-D-glycerate 1-phosphotransferase (EC 2.7.2.3), encoded by LOC11421966 or lcl_NC_053043.1_prot_XP_003596091.1_2852 or lcl_NC_053043.1_prot_XP_003596092.1_2853 or lcl_NC_053043.1_prot_XP_003596093.1_2854. Rhea 14801, 14802; KEGG R01512; MetaNetX MNXR191159.
- Adenosine 5-diphosphate + Phosphoenolpyruvate + H+, proton => Adenosine 5-triphosphate + Pyruvate in the chloroplast. Pyr kinase (EC 2.7.1.40), encoded by (PKp3 [At1g32440] and PKP-ALPHA [At3g22960]) or (PKP-ALPHA [At3g22960] and PKP-BETA1 [At5g52920]). Rhea 18157, 18158; KEGG R00200; MetaNetX MNXR103371.
- Fructose 1,6-bisphosphate <=> 4 H+, proton + Dihydroxyacetone phosphate + Glyceraldehyde 3-phosphate in the chloroplast. D-fructose-1,6-bisphosphate D-glyceraldehyde-3-phosphate-lyase (glycerone-phosphate-forming) (EC 4.1.2.13), encoded by LOC11445395 or LOC25485453 or LOC25492390 or lcl_NC_053042.1_prot_XP_013470121.1_5684 or lcl_NC_053045.1_prot_XP_003607065.1_2858 or lcl_NC_053045.1_prot_XP_013455946.2_2189. Rhea 14729, 14730; KEGG R01068; MetaNetX MNXR153519.
- Glyceraldehyde 3-phosphate <=> Dihydroxyacetone phosphate in the chloroplast. D-glyceraldehyde-3-phosphate aldose-ketose-isomerase (EC 5.3.1.1), encoded by LOC25499344 or lcl_NC_053048.1_prot_XP_013450029.1_4142. Rhea 18585, 18586; KEGG R01015; MetaNetX MNXR146574.
- 2-Phosphoglycerate <=> 3-Phosphoglycerate in the chloroplast. D-phosphoglycerate 2,3-phosphomutase (EC 5.4.2.11, 5.4.2.12), encoded by lcl_NC_053044.1_prot_XP_013460855.1_3040. Rhea 15901, 15902; KEGG R01518; MetaNetX MNXR102547.

Genes: LOC25486813, lcl_NC_053043.1_prot_XP_013463993.1_2615, LOC11410489, LOC11423706, lcl_NC_053049.1_prot_XP_003628914.1_2867, LOC25499344, lcl_NC_053048.1_prot_XP_013450029.1_4142, LOC11445395, LOC25485453, LOC25492390, lcl_NC_053042.1_prot_XP_013470121.1_5684, lcl_NC_053045.1_prot_XP_003607065.1_2858, lcl_NC_053045.1_prot_XP_013455946.2_2189, LOC11421966, lcl_NC_053043.1_prot_XP_003596091.1_2852, lcl_NC_053043.1_prot_XP_003596092.1_2853, lcl_NC_053043.1_prot_XP_003596093.1_2854, lcl_NC_053044.1_prot_XP_013460855.1_3040, PKp3, PKP-ALPHA, PKP-BETA1

Subsystem: MetaCyc:glycolysis IV